One subsystem of Mada85 (Talon-Jost/SynCom), a genome-scale metabolic model of an organism or community that the file does not name: 67 reactions and 16 genes.

1. Propanoyl-CoA:carbon-dioxide ligase (ADP-forming), EC 6.4.1.3
   ATP + H2CO3 + Propionyl-CoA → Phosphate + H+ + ADP + D-methylmalonyl-CoA  (cytosol)
   Genes: gnl_DSMZ_unitig_0_quiver_consensus_1953370_1954752 or gnl_DSMZ_unitig_0_quiver_consensus_2374985_2376556 or gnl_DSMZ_unitig_0_quiver_consensus_2390701_2389217

2. Trehalose-6-phosphate phosphohydrolase, EC 3.1.3.12
   H2O + Trehalose 6-phosphate → Phosphate + TRHL  (cytosol)

3. Dodecanoyl-[acyl-carrier protein]:malonyl-CoA C-acyltransferase(decarboxylating, oxoacyl- and enoyl-reducing), EC 2.3.1.86
   H+ + NADH + (2E)-Dodecenoyl-[acp] → NAD + Dodecanoyl-ACP  (cytosol)
   Genes: gnl_DSMZ_unitig_0_quiver_consensus_1211454_1209952 or gnl_DSMZ_unitig_0_quiver_consensus_1603439_1601883 or gnl_DSMZ_unitig_0_quiver_consensus_1694749_1694015 or gnl_DSMZ_unitig_0_quiver_consensus_230616_232151 or gnl_DSMZ_unitig_0_quiver_consensus_2468407_2469864 or gnl_DSMZ_unitig_0_quiver_consensus_3286444_3284924 or gnl_DSMZ_unitig_0_quiver_consensus_3290006_3288423 or gnl_DSMZ_unitig_0_quiver_consensus_516676_518130 or gnl_DSMZ_unitig_0_quiver_consensus_912853_911351

4. dodecanoyl-[acyl-carrier-protein]:malonyl-[acyl-carrier-protein] C-acyltransferase (decarboxylating), EC 2.3.1.86
   H+ + Dodecanoyl-ACP + Malonyl-acyl-carrierprotein- → CO2 + 3-oxotetradecanoyl-acp + ACP  (cytosol)
   Genes: gnl_DSMZ_unitig_0_quiver_consensus_1211454_1209952 or gnl_DSMZ_unitig_0_quiver_consensus_1603439_1601883 or gnl_DSMZ_unitig_0_quiver_consensus_1950703_1951665 or gnl_DSMZ_unitig_0_quiver_consensus_1952090_1953304 or gnl_DSMZ_unitig_0_quiver_consensus_230616_232151 or gnl_DSMZ_unitig_0_quiver_consensus_2468407_2469864 or gnl_DSMZ_unitig_0_quiver_consensus_3286444_3284924 or gnl_DSMZ_unitig_0_quiver_consensus_3290006_3288423 or gnl_DSMZ_unitig_0_quiver_consensus_516676_518130 or gnl_DSMZ_unitig_0_quiver_consensus_912853_911351

5. (3R)-3-Hydroxytetradecanoyl-[acyl-carrier-protein]:NADP+ oxidoreductase, EC 2.3.1.86
   NADP + HMA ⇌ H+ + NADPH + 3-oxotetradecanoyl-acp  (cytosol)
   Genes: gnl_DSMZ_unitig_0_quiver_consensus_1211454_1209952 or gnl_DSMZ_unitig_0_quiver_consensus_1603439_1601883 or gnl_DSMZ_unitig_0_quiver_consensus_230616_232151 or gnl_DSMZ_unitig_0_quiver_consensus_2468407_2469864 or gnl_DSMZ_unitig_0_quiver_consensus_3286444_3284924 or gnl_DSMZ_unitig_0_quiver_consensus_3290006_3288423 or gnl_DSMZ_unitig_0_quiver_consensus_511825_511067 or gnl_DSMZ_unitig_0_quiver_consensus_516676_518130 or gnl_DSMZ_unitig_0_quiver_consensus_912853_911351

6. acetyl-CoA:[acyl-carrier-protein] S-acetyltransferase, EC 2.3.1.86
   Acetyl-CoA + ACP ⇌ CoA + Acetyl-ACP  (cytosol)
   Genes: gnl_DSMZ_unitig_0_quiver_consensus_1211454_1209952 or gnl_DSMZ_unitig_0_quiver_consensus_1603439_1601883 or gnl_DSMZ_unitig_0_quiver_consensus_1950703_1951665 or gnl_DSMZ_unitig_0_quiver_consensus_230616_232151 or gnl_DSMZ_unitig_0_quiver_consensus_2468407_2469864 or gnl_DSMZ_unitig_0_quiver_consensus_3286444_3284924 or gnl_DSMZ_unitig_0_quiver_consensus_3290006_3288423 or gnl_DSMZ_unitig_0_quiver_consensus_516676_518130 or gnl_DSMZ_unitig_0_quiver_consensus_912853_911351

7. Acyl-[acyl-carrier-protein]:malonyl-[acyl-carrier-protein] C-acyltransferase (decarboxylating), EC 2.3.1.86
   H+ + Malonyl-acyl-carrierprotein- + Acetyl-ACP → CO2 + Acetoacetyl-ACP + ACP  (cytosol)
   Genes: gnl_DSMZ_unitig_0_quiver_consensus_1211454_1209952 or gnl_DSMZ_unitig_0_quiver_consensus_1603439_1601883 or gnl_DSMZ_unitig_0_quiver_consensus_1950703_1951665 or gnl_DSMZ_unitig_0_quiver_consensus_1952090_1953304 or gnl_DSMZ_unitig_0_quiver_consensus_230616_232151 or gnl_DSMZ_unitig_0_quiver_consensus_2468407_2469864 or gnl_DSMZ_unitig_0_quiver_consensus_3286444_3284924 or gnl_DSMZ_unitig_0_quiver_consensus_3290006_3288423 or gnl_DSMZ_unitig_0_quiver_consensus_516676_518130 or gnl_DSMZ_unitig_0_quiver_consensus_912853_911351

8. (3R)-3-Hydroxybutanoyl-[acyl-carrier protein]:NADP+ oxidoreductase, EC 2.3.1.86
   NADP + (R)-3-Hydroxybutanoyl-[acyl-carrier protein] ⇌ H+ + NADPH + Acetoacetyl-ACP  (cytosol)
   Genes: gnl_DSMZ_unitig_0_quiver_consensus_1211454_1209952 or gnl_DSMZ_unitig_0_quiver_consensus_1603439_1601883 or gnl_DSMZ_unitig_0_quiver_consensus_230616_232151 or gnl_DSMZ_unitig_0_quiver_consensus_2468407_2469864 or gnl_DSMZ_unitig_0_quiver_consensus_3286444_3284924 or gnl_DSMZ_unitig_0_quiver_consensus_3290006_3288423 or gnl_DSMZ_unitig_0_quiver_consensus_511825_511067 or gnl_DSMZ_unitig_0_quiver_consensus_516676_518130 or gnl_DSMZ_unitig_0_quiver_consensus_912853_911351

9. Malonyl-CoA:[acyl-carrier-protein] S-malonyltransferase, EC 2.3.1.86
   Malonyl-CoA + ACP → CoA + Malonyl-acyl-carrierprotein-  (cytosol)
   Genes: gnl_DSMZ_unitig_0_quiver_consensus_1211454_1209952 or gnl_DSMZ_unitig_0_quiver_consensus_1603439_1601883 or gnl_DSMZ_unitig_0_quiver_consensus_1949531_1950379 or gnl_DSMZ_unitig_0_quiver_consensus_230616_232151 or gnl_DSMZ_unitig_0_quiver_consensus_2468407_2469864 or gnl_DSMZ_unitig_0_quiver_consensus_3286444_3284924 or gnl_DSMZ_unitig_0_quiver_consensus_3290006_3288423 or gnl_DSMZ_unitig_0_quiver_consensus_516676_518130 or gnl_DSMZ_unitig_0_quiver_consensus_912853_911351

10. Octanoyl-[acyl-carrier protein]:malonyl-[acyl-carrier-protein] C-acyltransferase (decarboxylating), EC 2.3.1.86
   H+ + Octanoyl-ACP + Malonyl-acyl-carrierprotein- → CO2 + 3-oxodecanoyl-acp + ACP  (cytosol)
   Genes: gnl_DSMZ_unitig_0_quiver_consensus_1211454_1209952 or gnl_DSMZ_unitig_0_quiver_consensus_1603439_1601883 or gnl_DSMZ_unitig_0_quiver_consensus_1950703_1951665 or gnl_DSMZ_unitig_0_quiver_consensus_1952090_1953304 or gnl_DSMZ_unitig_0_quiver_consensus_230616_232151 or gnl_DSMZ_unitig_0_quiver_consensus_2468407_2469864 or gnl_DSMZ_unitig_0_quiver_consensus_3286444_3284924 or gnl_DSMZ_unitig_0_quiver_consensus_3290006_3288423 or gnl_DSMZ_unitig_0_quiver_consensus_516676_518130 or gnl_DSMZ_unitig_0_quiver_consensus_912853_911351

11. (3R)-3-Hydroxydecanoyl-[acyl-carrier-protein]:NADP+ oxidoreductase, EC 2.3.1.86
   H+ + NADPH + 3-oxodecanoyl-acp → NADP + (R)-3-Hydroxydecanoyl-[acyl-carrier protein]  (cytosol)
   Genes: gnl_DSMZ_unitig_0_quiver_consensus_1211454_1209952 or gnl_DSMZ_unitig_0_quiver_consensus_1603439_1601883 or gnl_DSMZ_unitig_0_quiver_consensus_230616_232151 or gnl_DSMZ_unitig_0_quiver_consensus_2468407_2469864 or gnl_DSMZ_unitig_0_quiver_consensus_3286444_3284924 or gnl_DSMZ_unitig_0_quiver_consensus_3290006_3288423 or gnl_DSMZ_unitig_0_quiver_consensus_511825_511067 or gnl_DSMZ_unitig_0_quiver_consensus_516676_518130 or gnl_DSMZ_unitig_0_quiver_consensus_912853_911351

12. (3R)-3-Hydroxybutanoyl-[acyl-carrier-protein] hydro-lyase, EC 2.3.1.86
   (R)-3-Hydroxydecanoyl-[acyl-carrier protein] ⇌ H2O + (2E)-Decenoyl-[acp]  (cytosol)
   Genes: gnl_DSMZ_unitig_0_quiver_consensus_1211454_1209952 or gnl_DSMZ_unitig_0_quiver_consensus_1603439_1601883 or gnl_DSMZ_unitig_0_quiver_consensus_230616_232151 or gnl_DSMZ_unitig_0_quiver_consensus_2468407_2469864 or gnl_DSMZ_unitig_0_quiver_consensus_3286444_3284924 or gnl_DSMZ_unitig_0_quiver_consensus_3290006_3288423 or gnl_DSMZ_unitig_0_quiver_consensus_516676_518130 or gnl_DSMZ_unitig_0_quiver_consensus_912853_911351

13. Decanoyl-[acyl-carrier protein]:malonyl-CoA C-acyltransferase(decarboxylating, oxoacyl- and enoyl-reducing), EC 2.3.1.86
   H+ + NADH + (2E)-Decenoyl-[acp] → NAD + Decanoyl-ACP  (cytosol)
   Genes: gnl_DSMZ_unitig_0_quiver_consensus_1211454_1209952 or gnl_DSMZ_unitig_0_quiver_consensus_1603439_1601883 or gnl_DSMZ_unitig_0_quiver_consensus_1694749_1694015 or gnl_DSMZ_unitig_0_quiver_consensus_230616_232151 or gnl_DSMZ_unitig_0_quiver_consensus_2468407_2469864 or gnl_DSMZ_unitig_0_quiver_consensus_3286444_3284924 or gnl_DSMZ_unitig_0_quiver_consensus_3290006_3288423 or gnl_DSMZ_unitig_0_quiver_consensus_516676_518130 or gnl_DSMZ_unitig_0_quiver_consensus_912853_911351

14. Decanoyl-[acyl-carrier protein]:malonyl-[acyl-carrier-protein] C-acyltransferase (decarboxylating), EC 2.3.1.86
   H+ + Decanoyl-ACP + Malonyl-acyl-carrierprotein- → CO2 + 3-oxododecanoyl-acp + ACP  (cytosol)
   Genes: gnl_DSMZ_unitig_0_quiver_consensus_1211454_1209952 or gnl_DSMZ_unitig_0_quiver_consensus_1603439_1601883 or gnl_DSMZ_unitig_0_quiver_consensus_1950703_1951665 or gnl_DSMZ_unitig_0_quiver_consensus_1952090_1953304 or gnl_DSMZ_unitig_0_quiver_consensus_230616_232151 or gnl_DSMZ_unitig_0_quiver_consensus_2468407_2469864 or gnl_DSMZ_unitig_0_quiver_consensus_3286444_3284924 or gnl_DSMZ_unitig_0_quiver_consensus_3290006_3288423 or gnl_DSMZ_unitig_0_quiver_consensus_516676_518130 or gnl_DSMZ_unitig_0_quiver_consensus_912853_911351

15. (3R)-3-Hydroxydodecanoyl-[acyl-carrier-protein]:NADP+ oxidoreductase, EC 2.3.1.86
   NADP + D-3-Hydroxydodecanoyl-[acp] ⇌ H+ + NADPH + 3-oxododecanoyl-acp  (cytosol)
   Genes: gnl_DSMZ_unitig_0_quiver_consensus_1211454_1209952 or gnl_DSMZ_unitig_0_quiver_consensus_1603439_1601883 or gnl_DSMZ_unitig_0_quiver_consensus_230616_232151 or gnl_DSMZ_unitig_0_quiver_consensus_2468407_2469864 or gnl_DSMZ_unitig_0_quiver_consensus_3286444_3284924 or gnl_DSMZ_unitig_0_quiver_consensus_3290006_3288423 or gnl_DSMZ_unitig_0_quiver_consensus_511825_511067 or gnl_DSMZ_unitig_0_quiver_consensus_516676_518130 or gnl_DSMZ_unitig_0_quiver_consensus_912853_911351

16. Tetradecanoyl-[acyl-carrier protein]:malonyl-[acyl-carrier-protein] C-acyltransferase (decarboxylating), EC 2.3.1.86
   H+ + Myristoyl-ACP + Malonyl-acyl-carrierprotein- → CO2 + 3-oxohexadecanoyl-acp + ACP  (cytosol)
   Genes: gnl_DSMZ_unitig_0_quiver_consensus_1211454_1209952 or gnl_DSMZ_unitig_0_quiver_consensus_1603439_1601883 or gnl_DSMZ_unitig_0_quiver_consensus_1950703_1951665 or gnl_DSMZ_unitig_0_quiver_consensus_1952090_1953304 or gnl_DSMZ_unitig_0_quiver_consensus_230616_232151 or gnl_DSMZ_unitig_0_quiver_consensus_2468407_2469864 or gnl_DSMZ_unitig_0_quiver_consensus_3286444_3284924 or gnl_DSMZ_unitig_0_quiver_consensus_3290006_3288423 or gnl_DSMZ_unitig_0_quiver_consensus_516676_518130 or gnl_DSMZ_unitig_0_quiver_consensus_912853_911351

17. (3R)-3-Hydroxypalmitoyl-[acyl-carrier-protein]:NADP+ oxidoreductase, EC 2.3.1.86
   NADP + R-3-hydroxypalmitoyl-acyl-carrierprotein- ⇌ H+ + NADPH + 3-oxohexadecanoyl-acp  (cytosol)
   Genes: gnl_DSMZ_unitig_0_quiver_consensus_1211454_1209952 or gnl_DSMZ_unitig_0_quiver_consensus_1603439_1601883 or gnl_DSMZ_unitig_0_quiver_consensus_230616_232151 or gnl_DSMZ_unitig_0_quiver_consensus_2468407_2469864 or gnl_DSMZ_unitig_0_quiver_consensus_3286444_3284924 or gnl_DSMZ_unitig_0_quiver_consensus_3290006_3288423 or gnl_DSMZ_unitig_0_quiver_consensus_511825_511067 or gnl_DSMZ_unitig_0_quiver_consensus_516676_518130 or gnl_DSMZ_unitig_0_quiver_consensus_912853_911351

18. butyryl-[acyl-carrier protein]:malonyl-[acyl-carrier-protein] C-acyltransferase (decarboxylating), EC 2.3.1.86
   H+ + Butyryl-ACP + Malonyl-acyl-carrierprotein- → CO2 + 3-Oxohexanoyl-[acp] + ACP  (cytosol)
   Genes: gnl_DSMZ_unitig_0_quiver_consensus_1211454_1209952 or gnl_DSMZ_unitig_0_quiver_consensus_1603439_1601883 or gnl_DSMZ_unitig_0_quiver_consensus_1950703_1951665 or gnl_DSMZ_unitig_0_quiver_consensus_1952090_1953304 or gnl_DSMZ_unitig_0_quiver_consensus_230616_232151 or gnl_DSMZ_unitig_0_quiver_consensus_2468407_2469864 or gnl_DSMZ_unitig_0_quiver_consensus_3286444_3284924 or gnl_DSMZ_unitig_0_quiver_consensus_3290006_3288423 or gnl_DSMZ_unitig_0_quiver_consensus_516676_518130 or gnl_DSMZ_unitig_0_quiver_consensus_912853_911351

19. (3R)-3-Hydroxyhexanoyl-[acyl-carrier-protein]:NADP+ oxidoreductase, EC 2.3.1.86
   NADP + D-3-Hydroxyhexanoyl-[acp] ⇌ H+ + NADPH + 3-Oxohexanoyl-[acp]  (cytosol)
   Genes: gnl_DSMZ_unitig_0_quiver_consensus_1211454_1209952 or gnl_DSMZ_unitig_0_quiver_consensus_1603439_1601883 or gnl_DSMZ_unitig_0_quiver_consensus_230616_232151 or gnl_DSMZ_unitig_0_quiver_consensus_2468407_2469864 or gnl_DSMZ_unitig_0_quiver_consensus_3286444_3284924 or gnl_DSMZ_unitig_0_quiver_consensus_3290006_3288423 or gnl_DSMZ_unitig_0_quiver_consensus_511825_511067 or gnl_DSMZ_unitig_0_quiver_consensus_516676_518130 or gnl_DSMZ_unitig_0_quiver_consensus_912853_911351

20. hexanoyl-[acyl-carrier protein]:malonyl-[acyl-carrier-protein] C-acyltransferase (decarboxylating), EC 2.3.1.86
   H+ + Hexanoyl-ACP + Malonyl-acyl-carrierprotein- → CO2 + 3-oxooctanoyl-acp + ACP  (cytosol)
   Genes: gnl_DSMZ_unitig_0_quiver_consensus_1211454_1209952 or gnl_DSMZ_unitig_0_quiver_consensus_1603439_1601883 or gnl_DSMZ_unitig_0_quiver_consensus_1950703_1951665 or gnl_DSMZ_unitig_0_quiver_consensus_1952090_1953304 or gnl_DSMZ_unitig_0_quiver_consensus_230616_232151 or gnl_DSMZ_unitig_0_quiver_consensus_2468407_2469864 or gnl_DSMZ_unitig_0_quiver_consensus_3286444_3284924 or gnl_DSMZ_unitig_0_quiver_consensus_3290006_3288423 or gnl_DSMZ_unitig_0_quiver_consensus_516676_518130 or gnl_DSMZ_unitig_0_quiver_consensus_912853_911351

21. (3R)-3-Hydroxyoctanoyl-[acyl-carrier-protein]:NADP+ oxidoreductase, EC 2.3.1.86
   NADP + (R)-3-Hydroxyoctanoyl-[acyl-carrier protein] ⇌ H+ + NADPH + 3-oxooctanoyl-acp  (cytosol)
   Genes: gnl_DSMZ_unitig_0_quiver_consensus_1211454_1209952 or gnl_DSMZ_unitig_0_quiver_consensus_1603439_1601883 or gnl_DSMZ_unitig_0_quiver_consensus_230616_232151 or gnl_DSMZ_unitig_0_quiver_consensus_2468407_2469864 or gnl_DSMZ_unitig_0_quiver_consensus_3286444_3284924 or gnl_DSMZ_unitig_0_quiver_consensus_3290006_3288423 or gnl_DSMZ_unitig_0_quiver_consensus_511825_511067 or gnl_DSMZ_unitig_0_quiver_consensus_516676_518130 or gnl_DSMZ_unitig_0_quiver_consensus_912853_911351

22. 3-oxoacyl-[acyl-carrier-protein] synthase (n-C12:1), EC 2.3.1.179, 2.3.1.41
   H+ + Malonyl-acyl-carrierprotein- + cis-dec-3-enoyl-[acyl-carrier protein] → CO2 + ACP + 3-oxo-cis-dodec-5-enoyl-[acyl-carrier protein]  (cytosol)
   Genes: gnl_DSMZ_unitig_0_quiver_consensus_1952090_1953304

23. 3-oxoacyl-[acyl-carrier-protein] reductase (n-C12:1), EC 1.1.1.100
   H+ + NADPH + 3-oxo-cis-dodec-5-enoyl-[acyl-carrier protein] ⇌ NADP + (R)-3-hydroxy-cis-dodec-5-enoyl-[acyl-carrier protein]  (cytosol)
   Genes: gnl_DSMZ_unitig_0_quiver_consensus_511825_511067

24. 3-hydroxyacyl-[acyl-carrier-protein] dehydratase (n-C12:1), EC 4.2.1.59, 4.2.1.58, 4.2.1.60, 4.2.1.61
   (R)-3-hydroxy-cis-dodec-5-enoyl-[acyl-carrier protein] → H2O + trans-3-cis-5-dodecenoyl-[acyl-carrier protein]  (cytosol)

25. enoyl-[acyl-carrier-protein] reductase (NADH) (n-C12:1), EC 1.3.1.9
   H+ + NADH + trans-3-cis-5-dodecenoyl-[acyl-carrier protein] ⇌ NAD + cis-dodec-5-enoyl-[acyl-carrier protein]  (cytosol)
   Genes: gnl_DSMZ_unitig_0_quiver_consensus_1694749_1694015

26. 3-oxoacyl-[acyl-carrier-protein] synthase (n-C14:1), EC 2.3.1.179, 2.3.1.41
   H+ + Malonyl-acyl-carrierprotein- + cis-dodec-5-enoyl-[acyl-carrier protein] → CO2 + ACP + 3-oxo-cis-myristol-7-eoyl-[acyl-carrier protein]  (cytosol)
   Genes: gnl_DSMZ_unitig_0_quiver_consensus_1952090_1953304

27. 3-oxoacyl-[acyl-carrier-protein] reductase (n-C14:1), EC 1.1.1.100
   H+ + NADPH + 3-oxo-cis-myristol-7-eoyl-[acyl-carrier protein] ⇌ NADP + (R)-3-hydroxy-cis-myristol-7-eoyl-[acyl-carrier protein]  (cytosol)
   Genes: gnl_DSMZ_unitig_0_quiver_consensus_511825_511067

28. 3-hydroxyacyl-[acyl-carrier-protein] dehydratase (n-C14:1), EC 4.2.1.59, 4.2.1.58, 4.2.1.60, 4.2.1.61
   (R)-3-hydroxy-cis-myristol-7-eoyl-[acyl-carrier protein] → H2O + trans-3-cis-7-myristoleoyl-[acyl-carrier protein]  (cytosol)

29. enoyl-[acyl-carrier-protein] reductase (NADH) (n-C14:1), EC 1.3.1.9
   H+ + NADH + trans-3-cis-7-myristoleoyl-[acyl-carrier protein] ⇌ NAD + Tetradecenoyl-ACP  (cytosol)
   Genes: gnl_DSMZ_unitig_0_quiver_consensus_1694749_1694015

30. 3-oxoacyl-[acyl-carrier-protein] synthase (n-C16:1), EC 2.3.1.179, 2.3.1.41
   H+ + Malonyl-acyl-carrierprotein- + Tetradecenoyl-ACP → CO2 + ACP + 3-oxo-cis-palm-9-eoyl-[acyl-carrier protein]  (cytosol)
   Genes: gnl_DSMZ_unitig_0_quiver_consensus_1952090_1953304

31. 3-oxoacyl-[acyl-carrier-protein] reductase (n-C16:1), EC 1.1.1.100
   H+ + NADPH + 3-oxo-cis-palm-9-eoyl-[acyl-carrier protein] ⇌ NADP + (R)-3-hydroxy-cis-palm-9-eoyl-[acyl-carrier protein]  (cytosol)
   Genes: gnl_DSMZ_unitig_0_quiver_consensus_511825_511067

32. 3-hydroxyacyl-[acyl-carrier-protein] dehydratase (n-C16:1), EC 4.2.1.59, 4.2.1.58, 4.2.1.60, 4.2.1.61
   (R)-3-hydroxy-cis-palm-9-eoyl-[acyl-carrier protein] → H2O + trans-3-cis-9-palmitoleoyl-[acyl-carrier protein]  (cytosol)

33. enoyl-[acyl-carrier-protein] reductase (NADH) (n-C16:1), EC 1.3.1.9
   H+ + NADH + trans-3-cis-9-palmitoleoyl-[acyl-carrier protein] ⇌ NAD + Hexadecenoyl-ACP  (cytosol)
   Genes: gnl_DSMZ_unitig_0_quiver_consensus_1694749_1694015

34. 3-oxoacyl-[acyl-carrier-protein] synthase (n-C18:1), EC 2.3.1.179, 2.3.1.41
   H+ + Malonyl-acyl-carrierprotein- + Hexadecenoyl-ACP → CO2 + ACP + 3-oxo-cis-vacc-11-enoyl-[acyl-carrier protein]  (cytosol)
   Genes: gnl_DSMZ_unitig_0_quiver_consensus_1952090_1953304

35. 3-oxoacyl-[acyl-carrier-protein] reductase (n-C18:1), EC 1.1.1.100
   H+ + NADPH + 3-oxo-cis-vacc-11-enoyl-[acyl-carrier protein] ⇌ NADP + (R)-3-hydroxy-cis-vacc-11-enoyl-[acyl-carrier protein]  (cytosol)
   Genes: gnl_DSMZ_unitig_0_quiver_consensus_511825_511067

36. 3-hydroxyacyl-[acyl-carrier-protein] dehydratase (n-C18:1), EC 4.2.1.59, 4.2.1.58, 4.2.1.60, 4.2.1.61
   (R)-3-hydroxy-cis-vacc-11-enoyl-[acyl-carrier protein] → H2O + trans-3-cis-11-vacceoyl-[acyl-carrier protein]  (cytosol)

37. enoyl-[acyl-carrier-protein] reductase (NADH) (n-C18:1), EC 1.3.1.9
   H+ + NADH + trans-3-cis-11-vacceoyl-[acyl-carrier protein] ⇌ NAD + Octadecenoyl-ACP  (cytosol)
   Genes: gnl_DSMZ_unitig_0_quiver_consensus_1694749_1694015

38. 3-oxoacyl-[acyl-carrier-protein] synthase (n-C18:0), EC 2.3.1.179, 2.3.1.41
   H+ + Malonyl-acyl-carrierprotein- + Palmitoyl-ACP → CO2 + ACP + 3-Oxooctadecanoyl-[acyl-carrier protein]  (cytosol)
   Genes: gnl_DSMZ_unitig_0_quiver_consensus_1952090_1953304

39. 3-oxoacyl-[acyl-carrier-protein] reductase (n-C18:0), EC 1.1.1.100
   H+ + NADPH + 3-Oxooctadecanoyl-[acyl-carrier protein] ⇌ NADP + R-3-Hydroxyoctadecanoyl-acyl-carrierprotein-  (cytosol)
   Genes: gnl_DSMZ_unitig_0_quiver_consensus_511825_511067

40. 3-hydroxyacyl-[acyl-carrier-protein] dehydratase (n-C18:0), EC 4.2.1.59, 4.2.1.58, 4.2.1.60, 4.2.1.61
   R-3-Hydroxyoctadecanoyl-acyl-carrierprotein- → H2O + trans-octadec-2-enoyl-[acyl-carrier protein]  (cytosol)

41. b-ketoacyl synthetase (Iso-C14:0), EC 2.3.1.179, 2.3.1.41
   12 H+ + 8 NADPH + 4 Malonyl-acyl-carrierprotein- + Iso-C6:0 ACP → 4 H2O + 4 CO2 + 8 NADP + 4 ACP + Iso-C14:0 ACP  (cytosol)
   Genes: gnl_DSMZ_unitig_0_quiver_consensus_1952090_1953304

42. b-ketoacyl synthetase (Iso-C15:0), EC 2.3.1.179, 2.3.1.41
   12 H+ + 8 NADPH + 4 Malonyl-acyl-carrierprotein- + Iso-C7:0 ACP → 4 H2O + 4 CO2 + 8 NADP + 4 ACP + iso-C15:0 ACP  (cytosol)
   Genes: gnl_DSMZ_unitig_0_quiver_consensus_1952090_1953304

43. b-ketoacyl synthetase (C15:0), EC 2.3.1.179, 2.3.1.41
   15 H+ + 10 NADPH + 5 Malonyl-acyl-carrierprotein- + Fatty Acid (n-C5:0 ACP) → 5 H2O + 5 CO2 + 10 NADP + 5 ACP + pentadecanoyl-ACP (n-C15:0ACP)  (cytosol)
   Genes: gnl_DSMZ_unitig_0_quiver_consensus_1952090_1953304

44. b-ketoacyl synthetase (Iso-C16:0), EC 2.3.1.179, 2.3.1.41
   15 H+ + 10 NADPH + 5 Malonyl-acyl-carrierprotein- + Iso-C6:0 ACP → 5 H2O + 5 CO2 + 10 NADP + 5 ACP + Iso-C16:0 ACP  (cytosol)
   Genes: gnl_DSMZ_unitig_0_quiver_consensus_1952090_1953304

45. b-ketoacyl synthetase (C17:0), EC 2.3.1.179, 2.3.1.41
   18 H+ + 12 NADPH + 6 Malonyl-acyl-carrierprotein- + Fatty Acid (n-C5:0 ACP) → 6 H2O + 6 CO2 + 12 NADP + 6 ACP + heptadecanoyl-ACP (n-C17:0ACP)  (cytosol)
   Genes: gnl_DSMZ_unitig_0_quiver_consensus_1952090_1953304

46. MALONYL-ACPDECARBOX-RXN, EC 2.3.1.179, 2.3.1.41
   H+ + Malonyl-acyl-carrierprotein- → CO2 + Acetyl-ACP  (cytosol)
   Genes: gnl_DSMZ_unitig_0_quiver_consensus_1952090_1953304

47. (3R)-3-Hydroxybutanoyl-[acyl-carrier-protein] hydro-lyase, EC 4.2.1.59, 4.2.1.58, 4.2.1.60, 4.2.1.61
   (R)-3-Hydroxybutanoyl-[acyl-carrier protein] → H2O + But-2-enoyl-[acyl-carrier protein]  (cytosol)

48. Butyryl-[acyl-carrier protein]:malonyl-CoA C-acyltransferase(decarboxylating, oxoacyl- and enoyl-reducing), EC 2.3.1.86
   H+ + NADH + But-2-enoyl-[acyl-carrier protein] → NAD + Butyryl-ACP  (cytosol)
   Genes: gnl_DSMZ_unitig_0_quiver_consensus_1211454_1209952 or gnl_DSMZ_unitig_0_quiver_consensus_1603439_1601883 or gnl_DSMZ_unitig_0_quiver_consensus_1694749_1694015 or gnl_DSMZ_unitig_0_quiver_consensus_230616_232151 or gnl_DSMZ_unitig_0_quiver_consensus_2468407_2469864 or gnl_DSMZ_unitig_0_quiver_consensus_3286444_3284924 or gnl_DSMZ_unitig_0_quiver_consensus_3290006_3288423 or gnl_DSMZ_unitig_0_quiver_consensus_516676_518130 or gnl_DSMZ_unitig_0_quiver_consensus_912853_911351

49. 3-hydroxyacyl-[acyl-carrier-protein] dehydratase (n-C4:0), EC 4.2.1.59, 4.2.1.58, 4.2.1.60, 4.2.1.61
   (R)-3-Hydroxyacyl-[acyl-carrier protein] ⇌ H2O + But-2-enoyl-[acyl-carrier protein]  (cytosol)

50. (3R)-3-Hydroxybutanoyl-[acyl-carrier-protein] hydro-lyase, EC 2.3.1.86
   D-3-Hydroxyhexanoyl-[acp] ⇌ H2O + (2E)-Hexenoyl-[acp]  (cytosol)
   Genes: gnl_DSMZ_unitig_0_quiver_consensus_1211454_1209952 or gnl_DSMZ_unitig_0_quiver_consensus_1603439_1601883 or gnl_DSMZ_unitig_0_quiver_consensus_230616_232151 or gnl_DSMZ_unitig_0_quiver_consensus_2468407_2469864 or gnl_DSMZ_unitig_0_quiver_consensus_3286444_3284924 or gnl_DSMZ_unitig_0_quiver_consensus_3290006_3288423 or gnl_DSMZ_unitig_0_quiver_consensus_516676_518130 or gnl_DSMZ_unitig_0_quiver_consensus_912853_911351

51. Hexanoyl-[acyl-carrier protein]:malonyl-CoA C-acyltransferase(decarboxylating, oxoacyl- and enoyl-reducing), EC 2.3.1.86
   H+ + NADH + (2E)-Hexenoyl-[acp] → NAD + Hexanoyl-ACP  (cytosol)
   Genes: gnl_DSMZ_unitig_0_quiver_consensus_1211454_1209952 or gnl_DSMZ_unitig_0_quiver_consensus_1603439_1601883 or gnl_DSMZ_unitig_0_quiver_consensus_1694749_1694015 or gnl_DSMZ_unitig_0_quiver_consensus_230616_232151 or gnl_DSMZ_unitig_0_quiver_consensus_2468407_2469864 or gnl_DSMZ_unitig_0_quiver_consensus_3286444_3284924 or gnl_DSMZ_unitig_0_quiver_consensus_3290006_3288423 or gnl_DSMZ_unitig_0_quiver_consensus_516676_518130 or gnl_DSMZ_unitig_0_quiver_consensus_912853_911351

52. (3R)-3-Hydroxypalmitoyl-[acyl-carrier-protein] hydro-lyase, EC 2.3.1.86
   R-3-hydroxypalmitoyl-acyl-carrierprotein- ⇌ H2O + (2E)-Hexadecenoyl-[acp]  (cytosol)
   Genes: gnl_DSMZ_unitig_0_quiver_consensus_1211454_1209952 or gnl_DSMZ_unitig_0_quiver_consensus_1603439_1601883 or gnl_DSMZ_unitig_0_quiver_consensus_230616_232151 or gnl_DSMZ_unitig_0_quiver_consensus_2468407_2469864 or gnl_DSMZ_unitig_0_quiver_consensus_3286444_3284924 or gnl_DSMZ_unitig_0_quiver_consensus_3290006_3288423 or gnl_DSMZ_unitig_0_quiver_consensus_516676_518130 or gnl_DSMZ_unitig_0_quiver_consensus_912853_911351

53. Hexadecanoyl-[acyl-carrier protein]:malonyl-CoA C-acyltransferase(decarboxylating, oxoacyl- and enoyl-reducing), EC 2.3.1.86
   H+ + NADH + (2E)-Hexadecenoyl-[acp] → NAD + hexadecanoyl-acp  (cytosol)
   Genes: gnl_DSMZ_unitig_0_quiver_consensus_1211454_1209952 or gnl_DSMZ_unitig_0_quiver_consensus_1603439_1601883 or gnl_DSMZ_unitig_0_quiver_consensus_1694749_1694015 or gnl_DSMZ_unitig_0_quiver_consensus_230616_232151 or gnl_DSMZ_unitig_0_quiver_consensus_2468407_2469864 or gnl_DSMZ_unitig_0_quiver_consensus_3286444_3284924 or gnl_DSMZ_unitig_0_quiver_consensus_3290006_3288423 or gnl_DSMZ_unitig_0_quiver_consensus_516676_518130 or gnl_DSMZ_unitig_0_quiver_consensus_912853_911351

54. trans hexadecenoyl-[acp] reductase, EC 1.3.1.9
   H+ + NADH + (2E)-Hexadecenoyl-[acp] → NAD + Palmitoyl-ACP  (cytosol)
   Genes: gnl_DSMZ_unitig_0_quiver_consensus_1694749_1694015

55. (3R)-3-Hydroxybutanoyl-[acyl-carrier-protein] hydro-lyase, EC 2.3.1.86
   (R)-3-Hydroxyoctanoyl-[acyl-carrier protein] → H2O + (2E)-Octenoyl-[acp]  (cytosol)
   Genes: gnl_DSMZ_unitig_0_quiver_consensus_1211454_1209952 or gnl_DSMZ_unitig_0_quiver_consensus_1603439_1601883 or gnl_DSMZ_unitig_0_quiver_consensus_230616_232151 or gnl_DSMZ_unitig_0_quiver_consensus_2468407_2469864 or gnl_DSMZ_unitig_0_quiver_consensus_3286444_3284924 or gnl_DSMZ_unitig_0_quiver_consensus_3290006_3288423 or gnl_DSMZ_unitig_0_quiver_consensus_516676_518130 or gnl_DSMZ_unitig_0_quiver_consensus_912853_911351

56. Octanoyl-[acyl-carrier protein]:malonyl-CoA C-acyltransferase(decarboxylating, oxoacyl- and enoyl-reducing), EC 2.3.1.86
   H+ + NADH + (2E)-Octenoyl-[acp] → NAD + Octanoyl-ACP  (cytosol)
   Genes: gnl_DSMZ_unitig_0_quiver_consensus_1211454_1209952 or gnl_DSMZ_unitig_0_quiver_consensus_1603439_1601883 or gnl_DSMZ_unitig_0_quiver_consensus_1694749_1694015 or gnl_DSMZ_unitig_0_quiver_consensus_230616_232151 or gnl_DSMZ_unitig_0_quiver_consensus_2468407_2469864 or gnl_DSMZ_unitig_0_quiver_consensus_3286444_3284924 or gnl_DSMZ_unitig_0_quiver_consensus_3290006_3288423 or gnl_DSMZ_unitig_0_quiver_consensus_516676_518130 or gnl_DSMZ_unitig_0_quiver_consensus_912853_911351

57. (3R)-3-Hydroxypalmitoyl-[acyl-carrier-protein] hydro-lyase, EC 2.3.1.86
   HMA ⇌ H2O + (2E)-Tetradecenoyl-[acp]  (cytosol)
   Genes: gnl_DSMZ_unitig_0_quiver_consensus_1211454_1209952 or gnl_DSMZ_unitig_0_quiver_consensus_1603439_1601883 or gnl_DSMZ_unitig_0_quiver_consensus_230616_232151 or gnl_DSMZ_unitig_0_quiver_consensus_2468407_2469864 or gnl_DSMZ_unitig_0_quiver_consensus_3286444_3284924 or gnl_DSMZ_unitig_0_quiver_consensus_3290006_3288423 or gnl_DSMZ_unitig_0_quiver_consensus_516676_518130 or gnl_DSMZ_unitig_0_quiver_consensus_912853_911351

58. Tetradecanoyl-[acyl-carrier protein]:malonyl-CoA C-acyltransferase(decarboxylating, oxoacyl- and enoyl-reducing), EC 2.3.1.86
   H+ + NADH + (2E)-Tetradecenoyl-[acp] → NAD + Myristoyl-ACP  (cytosol)
   Genes: gnl_DSMZ_unitig_0_quiver_consensus_1211454_1209952 or gnl_DSMZ_unitig_0_quiver_consensus_1603439_1601883 or gnl_DSMZ_unitig_0_quiver_consensus_1694749_1694015 or gnl_DSMZ_unitig_0_quiver_consensus_230616_232151 or gnl_DSMZ_unitig_0_quiver_consensus_2468407_2469864 or gnl_DSMZ_unitig_0_quiver_consensus_3286444_3284924 or gnl_DSMZ_unitig_0_quiver_consensus_3290006_3288423 or gnl_DSMZ_unitig_0_quiver_consensus_516676_518130 or gnl_DSMZ_unitig_0_quiver_consensus_912853_911351

59. acyl-[acyl-carrier-protein]:NAD+ oxidoreductase, EC 1.3.1.9
   H+ + NADH + trans-2,3-Dehydroacyl-[acyl-carrier protein] → NAD + Acyl-[acyl-carrier protein]  (cytosol)
   Genes: gnl_DSMZ_unitig_0_quiver_consensus_1694749_1694015

60. (3R)-3-Hydroxypalmitoyl-[acyl-carrier protein] hydro-lyase, EC 4.2.1.59, 4.2.1.58, 4.2.1.60, 4.2.1.61
   R-3-hydroxypalmitoyl-acyl-carrierprotein- ⇌ H2O + 2-Hexadecenoyl-[acyl-carrier protein]  (cytosol)

61. rxn07579, EC 1.3.1.9
   H+ + NADH + (2E)-Octadecenoyl-[acp] → NAD + Stearoyl-[acyl-carrier protein]  (cytosol)
   Genes: gnl_DSMZ_unitig_0_quiver_consensus_1694749_1694015

62. butanoyl-CoA:carbon-dioxide ligase (ADP-forming), EC 6.4.1.3
   4 H+ + ATP + H2CO3 + Butyryl-CoA → Phosphate + ADP + Ethylmalonyl-CoA  (cytosol)
   Genes: gnl_DSMZ_unitig_0_quiver_consensus_1953370_1954752 or gnl_DSMZ_unitig_0_quiver_consensus_2374985_2376556 or gnl_DSMZ_unitig_0_quiver_consensus_2390701_2389217

63. 6-O-mycolyl-trehalose-6-phosphatase, EC 3.1.3.12
   H2O + 6-O-mycolyl-trehalose-6-phosphate-c0 → Phosphate + alpha,alpha'-Trehalose 6-mycolate  (cytosol)

64. 6-O-cis-methoxy-mycolyl-trehalose-6-phosphatase, EC 3.1.3.12
   H2O + 6-O-cis-methoxy-mycolyl-trehalose 6-phosphate → Phosphate + trehalose-cis-methoxy-mono-mycolate  (cytosol)

65. 6-O-trans-methoxy-mycolyl-trehalose-6-phosphatase, EC 3.1.3.12
   H2O + 6-O-trans-methoxy-mycolyl-trehalose 6-phosphate → Phosphate + trehalose-trans-methoxy-mono-mycolate  (cytosol)

66. 6-O-cis-keto-mycolyl-trehalose-6-phosphatase, EC 3.1.3.12
   H2O + 6-O-cis-keto-mycolyl-trehalose 6-phosphate → Phosphate + trehalose-cis-keto-mono-mycolate  (cytosol)

67. 6-O-trans-keto-mycolyl-trehalose-6-phosphatase, EC 3.1.3.12
   H2O + 6-O-trans-keto-mycolyl-trehalose 6-phosphate → Phosphate + trehalose-trans-keto-mono-mycolate  (cytosol)

Subsystem: mycolate biosynthesis